KBase model GCF_000696485.1: Glycolysis / Gluconeogenesis
Organism: Halomonas campaniensis
21 reactions and 40 genes.
The model file names no subsystems; reactions are grouped by the subsystem or pathway that their identifiers have in BiGG, VMH, KEGG or MetaCyc, so a group may be only a fragment of its pathway.

1. ATP:oxaloacetate carboxy-lyase (transphosphorylating;phosphoenolpyruvate-forming) (rxn00247_c0), EC 4.1.1.49
   ATP + Oxaloacetate -> ADP + CO2 + Phosphoenolpyruvate  (cytosol)
   Genes: FF32_RS18190
   KEGG R00341

2. ATP:pyruvate 2-O-phosphotransferase (rxn00148_c0), EC 2.7.1.40
   ATP + Pyruvate <-> ADP + Phosphoenolpyruvate + H+  (cytosol)
   Genes: FF32_RS01975 and FF32_RS12495
   KEGG R00200

3. 2-phospho-D-glycerate hydro-lyase (phosphoenolpyruvate-forming) (rxn00459_c0), EC 4.2.1.11
   2-Phospho-D-glycerate <-> H2O + Phosphoenolpyruvate  (cytosol)
   Genes: FF32_RS09425
   KEGG R00658

4. (S)-Lactate:NAD+ oxidoreductase (rxn00499_c0), EC 1.1.1.27
   NAD + L-Lactate <-> NADH + Pyruvate + H+  (cytosol)
   Genes: FF32_RS14635 and FF32_RS06445
   KEGG R00703

5. pyruvate:thiamin diphosphate acetaldehydetransferase (decarboxylating) (rxn00011_c0), EC 1.2.4.1, 2.2.1.6, 4.1.1.1
   Pyruvate + TPP + H+ -> CO2 + 2-Hydroxyethyl-ThPP  (cytosol)
   Genes: (FF32_RS02950 and FF32_RS02945) or FF32_RS12425
   KEGG R00014

6. 2-(alpha-Hydroxyethyl)thiamine diphosphate:lipoamide (rxn02342_c0), EC 1.2.4.1
   Lipoamide + 2-Hydroxyethyl-ThPP <-> TPP + S-Acetyldihydrolipoamide  (cytosol)
   Genes: FF32_RS12425
   KEGG R03270

7. acetyl-CoA:enzyme N6-(dihydrolipoyl)lysine S-acetyltransferase (rxn01871_c0), EC 2.3.1.12
   Acetyl-CoA + Dihydrolipoamide <-> CoA + S-Acetyldihydrolipoamide  (cytosol)
   Genes: FF32_RS02235 and FF32_RS12420
   KEGG R02569

8. 2-Phospho-D-glycerate 2,3-phosphomutase (rxn01106_c0), EC 5.4.2.1, 5.4.2.11, 5.4.2.12
   2-Phospho-D-glycerate <-> 3-Phosphoglycerate  (cytosol)
   Genes: FF32_RS12685 or FF32_RS06250
   KEGG R01518

9. ATP:3-phospho-D-glycerate 1-phosphotransferase (rxn01100_c0), EC 2.7.2.3
   ATP + 3-Phosphoglycerate <-> ADP + 1,3-Bisphospho-D-glycerate  (cytosol)
   Genes: FF32_RS06350
   KEGG R01512

10. D-Glyceraldehyde-3-phosphate:NAD+ oxidoreductase(phosphorylating) (rxn00781_c0), EC 1.2.1.12, 1.2.1.59
   NAD + Phosphate + Glyceraldehyde3-phosphate <-> NADH + H+ + 1,3-Bisphospho-D-glycerate  (cytosol)
   Genes: FF32_RS11985 and FF32_RS12500
   KEGG R01061

11. 3-Phospho-D-glyceroyl phosphate phosphohydrolase (rxn01103_c0), EC 3.6.1.7
   H2O + 1,3-Bisphospho-D-glycerate -> Phosphate + H+ + 3-Phosphoglycerate  (cytosol)
   Genes: FF32_RS14940
   KEGG R01515

12. D-Glyceraldehyde-3-phosphate:NADP+ oxidoreductase(phosphorylating) (rxn00782_c0), EC 1.2.1.13, 1.2.1.59
   NADPH + H+ + 1,3-Bisphospho-D-glycerate -> NADP + Phosphate + Glyceraldehyde3-phosphate  (cytosol)
   Genes: FF32_RS13365
   KEGG R01063

13. D-glyceraldehyde-3-phosphate aldose-ketose-isomerase (rxn00747_c0), EC 5.3.1.1
   Glyceraldehyde3-phosphate <-> Glycerone-phosphate  (cytosol)
   Genes: FF32_RS07730
   KEGG R01015

14. Ethanol:NAD+ oxidoreductase (rxn00543_c0), EC 1.1.1.1, 1.1.1.71
   NAD + Ethanol <-> NADH + H+ + Acetaldehyde  (cytosol)
   Genes: FF32_RS05765 and FF32_RS00780 and FF32_RS04055 and FF32_RS00995 and FF32_RS04145 and FF32_RS00725 and FF32_RS01880
   KEGG R00754

15. Acetaldehyde:NAD+ oxidoreductase (rxn00506_c0), EC 1.2.1.3, 1.2.1.5
   H2O + NAD + Acetaldehyde -> NADH + Acetate + 2 H+  (cytosol)
   Genes: FF32_RS01605 and FF32_RS05680 and FF32_RS03670 and FF32_RS01885 and FF32_RS03260 and FF32_RS04385
   KEGG R00710

16. Acetate:CoA ligase (AMP-forming) (rxn00175_c0), EC 6.2.1.1
   ATP + CoA + Acetate <-> PPi + AMP + Acetyl-CoA + H+  (cytosol)
   Genes: FF32_RS02200 and FF32_RS14355
   KEGG R00235

17. alpha-D-Glucose 1-phosphate 1,6-phosphomutase (rxn00704_c0), EC 5.4.2.2, 5.4.2.5
   Glucose-1-phosphate <-> D-glucose-6-phosphate  (cytosol)
   Genes: FF32_RS08480 and FF32_RS17865
   KEGG R08639

18. alpha-D-Glucose 6-phosphate ketol-isomerase (rxn01977_c0), EC 5.1.3.15, 5.3.1.9
   D-glucose-6-phosphate <-> beta-D-Glucose 6-phosphate  (cytosol)
   Genes: FF32_RS12465 and FF32_RS17480
   KEGG R02739

19. beta-D-Glucose 6-phosphate ketol-isomerase (rxn02380_c0), EC 5.3.1.9
   beta-D-Glucose 6-phosphate <-> D-fructose-6-phosphate  (cytosol)
   Genes: FF32_RS12465 and FF32_RS17480
   KEGG R03321

20. ATP:beta-D-glucose 6-phosphotransferase (rxn01169_c0), EC 2.7.1.1, 2.7.1.2
   ATP + beta-D-Glucose <-> ADP + H+ + beta-D-Glucose 6-phosphate  (cytosol)
   Genes: FF32_RS12650
   KEGG R01600

21. D-glucose 1-epimerase (rxn01171_c0), EC 5.1.3.3
   D-Glucose <-> beta-D-Glucose  (cytosol)
   Genes: FF32_RS11010
   KEGG R01602